ModelinRefCondition_asn_L_c (bgoli/cbmpy-dev): genome-scale metabolic model of an organism or community that the file does not name
File ModelinRefCondition_asn_L_c.xml in the GitHub repository bgoli/cbmpy-dev.
Model "FAMESynFBAModel_5a03c09ddb57799ed03435916b9114e0" (cbmpy_fbc_model) generated with CBMPy (0.7.3.346) on Sun, 09 Oct 2016 21:55:38.

The model has 905 reactions, 817 metabolites and 0 genes. Metabolites by compartment: cytosol 696, periplasm 59, extracellular space 52, thylakoid lumen 10.
The model file names no subsystems; reactions are grouped by the subsystem or pathway that their identifiers have in BiGG, VMH, KEGG or MetaCyc, so a group may be only a fragment of its pathway.

Subsystems (reactions, genes):
- Cell Envelope Biosynthesis: 70, 0
- Cofactor and Prosthetic Group Biosynthesis: 67, 0
- Exchange and demand reactions: 61, 0
- Reactions with no subsystem: 47, 0
- Transport, Outer Membrane Porin: 44, 0
- Nucleotide Salvage Pathway: 40, 0
- Transport: 35, 0
- Arginine and proline metabolism: 34, 0
- Fatty acid biosynthesis: 30, 0
- Glycerophospholipid metabolism: 24, 0
- Transport, Inner Membrane: 23, 0
- Galactolipids metabolism: 23, 0
- Glycolysis / Gluconeogenesis: 22, 0
- Alternate Carbon Metabolism: 19, 0
- Tyrosine, Tryptophan, and Phenylalanine Metabolism: 19, 0
- tRNA charging: 19, 0
- Porphyrin and chlorophyll metabolism: 19, 0
- Purine and Pyrimidine Biosynthesis: 17, 0
- Oxidative Phosphorylation: 16, 0
- Valine, leucine, and isoleucine metabolism: 14, 0
- Carotenoid biosynthesis: 13, 0
- Pentose phosphate pathway: 12, 0
- Folate Metabolism: 12, 0
- Photosynthesis: 11, 0
- Inorganic Ion Transport and Metabolism: 11, 0
- Sulfolipid Biosynthesis: 10, 0
- Histidine metabolism: 10, 0
- Threonine and Lysine Metabolism: 10, 0
- Citric Acid Cycle: 7, 0
- Ubiquinone and other pterpenoids biosynthesis: 7, 0
- Alanine and Aspartate Metabolism: 6, 0
- Cysteine Metabolism: 6, 0
- Glutamate metabolism: 6, 0
- Lipopolysaccharide Biosynthesis / Recycling: 5, 0
- Pyruvate metabolism: 5, 0
- Glyoxylate and dicarboxylate metabolism: 5, 0
- Nitrogen metabolism: 5, 0
- Methionine Metabolism: 5, 0
- Vitamins and Cofactor Biosynthesis: 4, 0
- Riboflavin metabolism: 3, 0
- Starch and sucrose metabolism: 3, 0
- Fructose and mannose metabolism: 3, 0
- Terpenoid backbone biosynthesis: 3, 0
- Methylglyoxal Metabolism: 3, 0
- Anaplerotic Reactions: 3, 0
- Membrane Lipid Metabolism: 3, 0
- Peptidoglycan biosynthesis: 2, 0
- Vitamin B6 metabolism: 2, 0
- Butanoate metabolism: 2, 0
- Glyoxylate Metabolism: 2, 0
- Cofactor biosynthesis: Vitamin B12: 2, 0
- Heme Degradation: 2, 0
- PHB byosynthesis: 2, 0
- Nucleotides: 2, 0
- cyanophycin metabolism: 2, 0
- Central Metabolism: 2, 0
- Steroid biosynthesis: 2, 0
- Purine metabolism: 2, 0
- NAD Metabolism: 2, 0
- Pyrimidine metabolism: 2, 0
- Gluconeogenesis: 2, 0
- Glycine, serine, alanine, and threonine metabolism: 2, 0
- Polyprenyl Metabolism: 2, 0
- Glycogen and sucrose metabolism: 2, 0
- Tyrosine metabolism: 2, 0
- Folate biosynthesis: 2, 0
- Galactose metabolism: 2, 0
- Glutathione metabolism: 2, 0
- Glycine and Serine Metabolism: 2, 0
- Purine synthesis: 2, 0
- Transport: Thylakoid Membrane: 2, 0
- Nucleotide Metabolism: 1, 0
- Tetrahydrobiopterin: 1, 0
- ROS Detoxification: 1, 0
- Respiration: 1, 0
- Carbon fixation: 1, 0
- TCA cycle: 1, 0
- Amino Acid Metabolism: 1, 0
- Sulfur Cysteine and methionine metabolism: 1, 0
- Sterol Metabolism: 1, 0
- beta-Alanine metabolism: 1, 0
- Pyridoxine Metabolism: 1, 0
- Hydrogen production: 1, 0
- Phenylalanine metabolism: 1, 0
- Transport, Outer Membrane: 1, 0
- Cholesterol metabolism: 1, 0
- Thiamin Biosynthesis: 1, 0
- Thiamine metabolism: 1, 0
- CoA Biosynthesis: 1, 0
- Transport, extracellular: 1, 0
- Urea cycle/amino group metabolism: 1, 0
- Calvin cycle/Pentose phosphate pathway: 1, 0
- Biomass and maintenance functions: 1, 0
- IMP Biosynthesis: 1, 0
- Transport, ABC system: 1, 0
- Vitamin B12 metabolism: 1, 0
- COA SYNTHESIS: 1, 0
- Tryptophan metabolism: 1, 0
- Peptidoglycan Metabolism: 1, 0
- Cofactor and Prosthetic Group Biosynthesis, Porphyrin and Chlorophyll Metabolism: 1, 0
- Heme synthesis: 1, 0
- Inositol phosphate metabolism: 1, 0
- Terpenoid Biosynthesis: 1, 0
- Phenylalanine, tyrosine and tryptophan biosynthesis: 1, 0
- Glycerolipid metabolism: 1, 0
- Phylloquinone biosynthesis: 1, 0
- Glycine, serine and threonine metabolism: 1, 0
- Methionine and cysteine metabolism: 1, 0
- UREA CYCLE: 1, 0
- Photorespiration/Glyoxylate Degredation: 1, 0
- Aminosugar metabolism: 1, 0
- Carbohydrate Metabolism: 1, 0

Biomass reaction BiomassLipid: 0.13211 Digalactosyl-diacylglycerol(n-C16) + 0.009757 Digalactosyl-diacylglycerol(n-C16_1) + 0.00226 Digalactosyl-diacylglycerol(n-C18_0) + 0.002953 Digalactosyl-diacylglycerol(n-C18_1) + 0.002953 Digalactosyl-diacylglycerol(n-C18_1) + 0.033727 Digalactosyl-diacylglycerol(n-C18_2) + 0.073361 Digalactosyl-diacylglycerol(n-C18_3) + 0.000963 Digalactosyl-diacylglycerol(n-C18_3) + 0.00398 Digalactosyl-diacylglycerol(n-C18_4) + 0.192938 1,2-Diacyl-3-beta-D-galactosyl-sn-glycerol (n-C16) + 0.01123 1,2-Diacyl-3-beta-D-galactosyl-sn-glycerol (n-C16_1) + 0.000497 1,2-Diacyl-3-beta-D-galactosyl-sn-glycerol (n-C18_0) + 0.004602 1,2-Diacyl-3-beta-D-galactosyl-sn-glycerol (n-C18_1) + 0.004602 1,2-Diacyl-3-beta-D-galactosyl-sn-glycerol (n-C18_1) + 0.061434 1,2-Diacyl-3-beta-D-galactosyl-sn-glycerol (n-C18_2) + 0.091587 1,2-Diacyl-3-beta-D-galactosyl-sn-glycerol (n-C18_3) + 0.00046 1,2-Diacyl-3-beta-D-galactosyl-sn-glycerol (n-C18_3) + 0.002761 1,2-Diacyl-3-beta-D-galactosyl-sn-glycerol (n-C18_4) + 0.05087 Phosphatidylglycerol (dihexadecanoyl, n-C16_0) + 0.000867 Phosphatidylglycerol (dihexadec-9-enoyl, n-C16_1) + 0.001744 Phosphatidylglycerol (dioctadecanoyl, n-C18_0) + 0.003246 Phosphatidylglycerol (dioctadec-9-enoyl, n-C18_1) + 0.003246 Phosphatidylglycerol (dioctadec-enoyl, n-C18_1) + 0.032967 Phosphatidylglycerol (dioctadec-9-12-dienoyl, n-C18_2) + 6e-06 Phosphatidylglycerol (dioctadec-6-9-12-trienoyl, n-C18_3) + 0.008236 Phosphatidylglycerol (dioctadec-9-12-15-trienoyl, n-C18_3) + 6e-06 Phosphatidylglycerol (dioctadec-6-9-12-15-tetraenoyl, n-C18_4) + 0.151958 Sulfoquinovosyldiacylglycerol (n-C16_0) + 0.017555 Sulfoquinovosyldiacylglycerol (n-C16_1) + 0.003336 Sulfoquinovosyldiacylglycerol (n-C18_0) + 0.01952 Sulfoquinovosyldiacylglycerol (n-C18_1) + 0.01952 Sulfoquinovosyldiacylglycerol (n-C18_1) + 0.051887 Sulfoquinovosyldiacylglycerol (n-C18_2) + 0.001606 Sulfoquinovosyldiacylglycerol (n-C18_3) + 0.002224 Sulfoquinovosyldiacylglycerol (n-C18_3) + 6e-06 Sulfoquinovosyldiacylglycerol (n-C18_4) => Biomass Lipid

Biomass reaction BiomassProtein: 0.0849442 L-Alanine + 0.050423 L-Arginine + 0.0405602 L-Asparagine + 0.050323 L-Aspartate + 0.00996374 L-Cysteine + 0.0556556 L-Glutamine + 0.0605881 L-Glutamate + 0.0738726 Glycine + 0.018619 L-Histidine + 0.0628011 L-Isoleucine + 0.114131 L-Leucine + 0.0418688 L-Lysine + 0.0196255 L-Methionine + 0.040158 L-Phenylalanine + 0.0513274 L-Proline + 0.0580707 L-Serine + 0.0549512 L-Threonine + 0.0154991 L-Tryptophan + 0.0291865 L-Tyrosine + 0.0674315 L-Valine + 4.32 ATP + 4.32 H2O => 4.32 ADP + 4.32 Phosphate + 4.32 H+ + Biomass Protein